filtered-Reactions.tbl (DriesClose/Validation-PaRMMoSaHN): TCA cycle VI (Helicobacter)
Organism: an organism or community that the file does not name
7 reactions and 2 genes.

1. citrate hydroxymutase (rxn00973_c0), EC 4.2.1.3, 4.2.1.4
   Citrate <-> Isocitrate  (cytosol)
   Genes: NOEMGP_00490 or NOEMGP_01900

2. isocitrate hydro-lyase (cis-aconitate-forming) (rxn01388_c0), EC 4.2.1.3, 4.2.1.4
   Isocitrate <-> H2O + cis-Aconitate  (cytosol)
   Genes: NOEMGP_00490 or NOEMGP_01900

3. citrate hydro-lyase (cis-aconitate-forming) (rxn00974_c0), EC 4.2.1.3, 4.2.1.4
   Citrate <-> H2O + cis-Aconitate  (cytosol)
   Genes: NOEMGP_00490 or NOEMGP_01900

4. isocitrate hydro-lyase (cis-aconitate-forming) (rxn15280_c0), EC 4.2.1.3, 4.2.1.4
   D-threo-Isocitric acid <-> H2O + cis-Aconitate  (cytosol)
   Genes: NOEMGP_00490 or NOEMGP_01900

5. isocitrate hydro-lyase (cis-aconitate-forming) (rxn15281_c0), EC 4.2.1.3, 4.2.1.4
   D-erythro-Isocitric acid <-> H2O + cis-Aconitate  (cytosol)
   Genes: NOEMGP_00490 or NOEMGP_01900

6. citrate hydroxymutase (rxn15171_c0), EC 4.2.1.3, 4.2.1.4
   Citrate <-> D-threo-Isocitric acid  (cytosol)
   Genes: NOEMGP_00490 or NOEMGP_01900

7. citrate hydroxymutase (rxn15172_c0), EC 4.2.1.3, 4.2.1.4
   Citrate <-> D-erythro-Isocitric acid  (cytosol)
   Genes: NOEMGP_00490 or NOEMGP_01900